Transport in Homo sapiens (part 87 of 100)
Subsystem of ecModel (SysBioChalmers/EnzymeConstrained_humanModels), a genome-scale metabolic model of Homo sapiens. It holds 21240 reactions and 2308 genes.
The model file names no subsystems; reactions are grouped by the subsystem or pathway that their identifiers have in BiGG, VMH, KEGG or MetaCyc, so a group may be only a fragment of its pathway.

- 0.000231481 prot_Q5FVE4 [extracellular] + pmet_HMR_3003_REV [endoplasmic reticulum] => (13Z,16Z)-docosadienoic acid [endoplasmic reticulum] + ATP [endoplasmic reticulum] + CoA [endoplasmic reticulum]. (reversible) (No4), encoded by ACSBG2.
- 0.000231481 prot_O14975 [extracellular] + pmet_HMR_3003_REV [endoplasmic reticulum] => (13Z,16Z)-docosadienoic acid [endoplasmic reticulum] + ATP [endoplasmic reticulum] + CoA [endoplasmic reticulum]. (reversible) (No5), encoded by SLC27A2.
- 0.000231481 prot_P33121 [extracellular] + pmet_HMR_3003_REV [endoplasmic reticulum] => (13Z,16Z)-docosadienoic acid [endoplasmic reticulum] + ATP [endoplasmic reticulum] + CoA [endoplasmic reticulum]. (reversible) (No6), encoded by ACSL1.
- 0.000231481 prot_Q9UKU0 [extracellular] + pmet_HMR_3003_REV [endoplasmic reticulum] => (13Z,16Z)-docosadienoic acid [endoplasmic reticulum] + ATP [endoplasmic reticulum] + CoA [endoplasmic reticulum]. (reversible) (No7), encoded by ACSL6.
- 0.000231481 prot_Q9ULC5 [extracellular] + pmet_HMR_3003_REV [endoplasmic reticulum] => (13Z,16Z)-docosadienoic acid [endoplasmic reticulum] + ATP [endoplasmic reticulum] + CoA [endoplasmic reticulum]. (reversible) (No8), encoded by ACSL5.
- 5.55556e-05 prot_P34913 [extracellular] + pmet_HMR_2459_REV [cytosol] => 9(10)-EpOME [cytosol] + H2O [cytosol]. (reversible) (No1), encoded by EPHX2.
- 0.000207452 prot_P07099 [extracellular] + pmet_HMR_2459_REV [cytosol] => 9(10)-EpOME [cytosol] + H2O [cytosol]. (reversible) (No2), encoded by EPHX1.
- 5.55556e-05 prot_P34913 [extracellular] + pmet_HMR_2460_REV [endoplasmic reticulum] => 9(10)-EpOME [endoplasmic reticulum] + H2O [endoplasmic reticulum]. (reversible) (No1), encoded by EPHX2.
- 0.000207452 prot_P07099 [extracellular] + pmet_HMR_2460_REV [endoplasmic reticulum] => 9(10)-EpOME [endoplasmic reticulum] + H2O [endoplasmic reticulum]. (reversible) (No2), encoded by EPHX1.
- 1.93992e-07 prot_Q6UWM9 [extracellular] + pmet_HMR_2461_REV [cytosol] => 9,10-hydroxyoctadec-12(Z)-enoate [cytosol] + UDP-glucuronate [cytosol]. (reversible) (No1), encoded by UGT2A3.
- 1.93992e-07 prot_Q9BY64 [extracellular] + pmet_HMR_2461_REV [cytosol] => 9,10-hydroxyoctadec-12(Z)-enoate [cytosol] + UDP-glucuronate [cytosol]. (reversible) (No2), encoded by UGT2B28.
- 1.93992e-07 prot_Q6NUS8 [extracellular] + pmet_HMR_2461_REV [cytosol] => 9,10-hydroxyoctadec-12(Z)-enoate [cytosol] + UDP-glucuronate [cytosol]. (reversible) (No3), encoded by UGT3A1.
- 1.93992e-07 prot_Q3SY77 [extracellular] + pmet_HMR_2461_REV [cytosol] => 9,10-hydroxyoctadec-12(Z)-enoate [cytosol] + UDP-glucuronate [cytosol]. (reversible) (No4), encoded by UGT3A2.
- 1.93992e-07 prot_P16662 [extracellular] + pmet_HMR_2461_REV [cytosol] => 9,10-hydroxyoctadec-12(Z)-enoate [cytosol] + UDP-glucuronate [cytosol]. (reversible) (No5), encoded by UGT2B7.
- 1.93992e-07 prot_P54855 [extracellular] + pmet_HMR_2461_REV [cytosol] => 9,10-hydroxyoctadec-12(Z)-enoate [cytosol] + UDP-glucuronate [cytosol]. (reversible) (No6), encoded by UGT2B15.
- 1.93992e-07 prot_O75795 [extracellular] + pmet_HMR_2461_REV [cytosol] => 9,10-hydroxyoctadec-12(Z)-enoate [cytosol] + UDP-glucuronate [cytosol]. (reversible) (No7), encoded by UGT2B17.
- 1.93992e-07 prot_O75310 [extracellular] + pmet_HMR_2461_REV [cytosol] => 9,10-hydroxyoctadec-12(Z)-enoate [cytosol] + UDP-glucuronate [cytosol]. (reversible) (No8), encoded by UGT2B11.
- 1.93992e-07 prot_Q6UWM9 [extracellular] + pmet_HMR_2463_REV [cytosol] => 10-hydroxy-octadec-(12Z)-enoate-9-beta-D-glucuronide [cytosol] + UDP [cytosol]. (reversible) (No1), encoded by UGT2A3.
- 1.93992e-07 prot_Q9BY64 [extracellular] + pmet_HMR_2463_REV [cytosol] => 10-hydroxy-octadec-(12Z)-enoate-9-beta-D-glucuronide [cytosol] + UDP [cytosol]. (reversible) (No2), encoded by UGT2B28.
- 1.93992e-07 prot_Q6NUS8 [extracellular] + pmet_HMR_2463_REV [cytosol] => 10-hydroxy-octadec-(12Z)-enoate-9-beta-D-glucuronide [cytosol] + UDP [cytosol]. (reversible) (No3), encoded by UGT3A1.
- 1.93992e-07 prot_Q3SY77 [extracellular] + pmet_HMR_2463_REV [cytosol] => 10-hydroxy-octadec-(12Z)-enoate-9-beta-D-glucuronide [cytosol] + UDP [cytosol]. (reversible) (No4), encoded by UGT3A2.
- 1.93992e-07 prot_P16662 [extracellular] + pmet_HMR_2463_REV [cytosol] => 10-hydroxy-octadec-(12Z)-enoate-9-beta-D-glucuronide [cytosol] + UDP [cytosol]. (reversible) (No5), encoded by UGT2B7.
- 1.93992e-07 prot_P54855 [extracellular] + pmet_HMR_2463_REV [cytosol] => 10-hydroxy-octadec-(12Z)-enoate-9-beta-D-glucuronide [cytosol] + UDP [cytosol]. (reversible) (No6), encoded by UGT2B15.
- 1.93992e-07 prot_O75795 [extracellular] + pmet_HMR_2463_REV [cytosol] => 10-hydroxy-octadec-(12Z)-enoate-9-beta-D-glucuronide [cytosol] + UDP [cytosol]. (reversible) (No7), encoded by UGT2B17.
- 1.93992e-07 prot_O75310 [extracellular] + pmet_HMR_2463_REV [cytosol] => 10-hydroxy-octadec-(12Z)-enoate-9-beta-D-glucuronide [cytosol] + UDP [cytosol]. (reversible) (No8), encoded by UGT2B11.
- 5.55556e-05 prot_P34913 [extracellular] + pmet_HMR_2465_REV [cytosol] => 12(13)-EpOME [cytosol] + H2O [cytosol]. (reversible) (No1), encoded by EPHX2.
- 0.000207452 prot_P07099 [extracellular] + pmet_HMR_2465_REV [cytosol] => 12(13)-EpOME [cytosol] + H2O [cytosol]. (reversible) (No2), encoded by EPHX1.
- 5.55556e-05 prot_P34913 [extracellular] + pmet_HMR_2466_REV [endoplasmic reticulum] => 12(13)-EpOME [endoplasmic reticulum] + H2O [endoplasmic reticulum]. (reversible) (No1), encoded by EPHX2.
- 0.000207452 prot_P07099 [extracellular] + pmet_HMR_2466_REV [endoplasmic reticulum] => 12(13)-EpOME [endoplasmic reticulum] + H2O [endoplasmic reticulum]. (reversible) (No2), encoded by EPHX1.
- 1.93992e-07 prot_Q6UWM9 [extracellular] + pmet_HMR_2467_REV [cytosol] => 12,13-hydroxyoctadec-9(z)-enoate [cytosol] + UDP-glucuronate [cytosol]. (reversible) (No1), encoded by UGT2A3.
- 1.93992e-07 prot_Q9BY64 [extracellular] + pmet_HMR_2467_REV [cytosol] => 12,13-hydroxyoctadec-9(z)-enoate [cytosol] + UDP-glucuronate [cytosol]. (reversible) (No2), encoded by UGT2B28.
- 1.93992e-07 prot_Q6NUS8 [extracellular] + pmet_HMR_2467_REV [cytosol] => 12,13-hydroxyoctadec-9(z)-enoate [cytosol] + UDP-glucuronate [cytosol]. (reversible) (No3), encoded by UGT3A1.
- 1.93992e-07 prot_Q3SY77 [extracellular] + pmet_HMR_2467_REV [cytosol] => 12,13-hydroxyoctadec-9(z)-enoate [cytosol] + UDP-glucuronate [cytosol]. (reversible) (No4), encoded by UGT3A2.
- 1.93992e-07 prot_P16662 [extracellular] + pmet_HMR_2467_REV [cytosol] => 12,13-hydroxyoctadec-9(z)-enoate [cytosol] + UDP-glucuronate [cytosol]. (reversible) (No5), encoded by UGT2B7.
- 1.93992e-07 prot_P54855 [extracellular] + pmet_HMR_2467_REV [cytosol] => 12,13-hydroxyoctadec-9(z)-enoate [cytosol] + UDP-glucuronate [cytosol]. (reversible) (No6), encoded by UGT2B15.
- 1.93992e-07 prot_O75795 [extracellular] + pmet_HMR_2467_REV [cytosol] => 12,13-hydroxyoctadec-9(z)-enoate [cytosol] + UDP-glucuronate [cytosol]. (reversible) (No7), encoded by UGT2B17.
- 1.93992e-07 prot_O75310 [extracellular] + pmet_HMR_2467_REV [cytosol] => 12,13-hydroxyoctadec-9(z)-enoate [cytosol] + UDP-glucuronate [cytosol]. (reversible) (No8), encoded by UGT2B11.
- 1.93992e-07 prot_Q6UWM9 [extracellular] + pmet_HMR_2469_REV [cytosol] => 12,13-hydroxyoctadec-9(z)-enoate [cytosol] + UDP-glucuronate [cytosol]. (reversible) (No1), encoded by UGT2A3.
- 1.93992e-07 prot_Q9BY64 [extracellular] + pmet_HMR_2469_REV [cytosol] => 12,13-hydroxyoctadec-9(z)-enoate [cytosol] + UDP-glucuronate [cytosol]. (reversible) (No2), encoded by UGT2B28.
- 1.93992e-07 prot_Q6NUS8 [extracellular] + pmet_HMR_2469_REV [cytosol] => 12,13-hydroxyoctadec-9(z)-enoate [cytosol] + UDP-glucuronate [cytosol]. (reversible) (No3), encoded by UGT3A1.
- 1.93992e-07 prot_Q3SY77 [extracellular] + pmet_HMR_2469_REV [cytosol] => 12,13-hydroxyoctadec-9(z)-enoate [cytosol] + UDP-glucuronate [cytosol]. (reversible) (No4), encoded by UGT3A2.
- 1.93992e-07 prot_P16662 [extracellular] + pmet_HMR_2469_REV [cytosol] => 12,13-hydroxyoctadec-9(z)-enoate [cytosol] + UDP-glucuronate [cytosol]. (reversible) (No5), encoded by UGT2B7.
- 1.93992e-07 prot_P54855 [extracellular] + pmet_HMR_2469_REV [cytosol] => 12,13-hydroxyoctadec-9(z)-enoate [cytosol] + UDP-glucuronate [cytosol]. (reversible) (No6), encoded by UGT2B15.
- 1.93992e-07 prot_O75795 [extracellular] + pmet_HMR_2469_REV [cytosol] => 12,13-hydroxyoctadec-9(z)-enoate [cytosol] + UDP-glucuronate [cytosol]. (reversible) (No7), encoded by UGT2B17.
- 1.93992e-07 prot_O75310 [extracellular] + pmet_HMR_2469_REV [cytosol] => 12,13-hydroxyoctadec-9(z)-enoate [cytosol] + UDP-glucuronate [cytosol]. (reversible) (No8), encoded by UGT2B11.
- 1.55183e-06 prot_Q9BTZ2 [extracellular] + pmet_HMR_2546_REV [cytosol] => 5(S)-HEPE [cytosol] + NADP+ [cytosol]. (reversible) (No1), encoded by DHRS4.
- 1.55183e-06 prot_P16152 [extracellular] + pmet_HMR_2546_REV [cytosol] => 5(S)-HEPE [cytosol] + NADP+ [cytosol]. (reversible) (No2), encoded by CBR1.
- 1.55183e-06 prot_O75828 [extracellular] + pmet_HMR_2546_REV [cytosol] => 5(S)-HEPE [cytosol] + NADP+ [cytosol]. (reversible) (No3), encoded by CBR3.
- 1.55183e-06 prot_Q9BTZ2 [extracellular] + pmet_HMR_2548_REV [peroxisome] => 5(S)-HEPE [peroxisome] + NADP+ [peroxisome]. (reversible) (No1), encoded by DHRS4.
- 1.55183e-06 prot_P16152 [extracellular] + pmet_HMR_2548_REV [peroxisome] => 5(S)-HEPE [peroxisome] + NADP+ [peroxisome]. (reversible) (No2), encoded by CBR1.
- 1.55183e-06 prot_O75828 [extracellular] + pmet_HMR_2548_REV [peroxisome] => 5(S)-HEPE [peroxisome] + NADP+ [peroxisome]. (reversible) (No3), encoded by CBR3.
- 2.41546e-07 prot_P36269 [extracellular] + pmet_HMR_2556_REV [cytosol] => H2O [cytosol] + leukotriene C5 [cytosol]. (reversible) (No1), encoded by GGT5.
- 2.41546e-07 prot_P19440 [extracellular] + pmet_HMR_2556_REV [cytosol] => H2O [cytosol] + leukotriene C5 [cytosol]. (reversible) (No2), encoded by GGT1.
- 2.41546e-07 prot_Q14390 [extracellular] + pmet_HMR_2556_REV [cytosol] => H2O [cytosol] + leukotriene C5 [cytosol]. (reversible) (No3), encoded by GGTLC2.
- 2.41546e-07 prot_Q9UJ14 [extracellular] + pmet_HMR_2556_REV [cytosol] => H2O [cytosol] + leukotriene C5 [cytosol]. (reversible) (No4), encoded by GGT7.
- 2.41546e-07 prot_P36268 [extracellular] + pmet_HMR_2556_REV [cytosol] => H2O [cytosol] + leukotriene C5 [cytosol]. (reversible) (No5), encoded by ENSG00000133475.
- 2.41546e-07 prot_Q6P531 [extracellular] + pmet_HMR_2556_REV [cytosol] => H2O [cytosol] + leukotriene C5 [cytosol]. (reversible) (No6), encoded by GGT6.
- 3.7037e-06 prot_Q15185 [extracellular] + pmet_HMR_2583_REV [cytosol] => PGH3 [cytosol]. (reversible) (No1), encoded by PTGES3.
- 3.7037e-06 prot_Q9H7Z7 [extracellular] + pmet_HMR_2583_REV [cytosol] => PGH3 [cytosol]. (reversible) (No2), encoded by PTGES2.
- 3.7037e-06 prot_O14684 [extracellular] + pmet_HMR_2583_REV [cytosol] => PGH3 [cytosol]. (reversible) (No3), encoded by PTGES.
- 3.7037e-06 prot_Q15185 [extracellular] + pmet_HMR_2584_REV [nucleus] => PGH3 [nucleus]. (reversible) (No1), encoded by PTGES3.
- 3.7037e-06 prot_Q9H7Z7 [extracellular] + pmet_HMR_2584_REV [nucleus] => PGH3 [nucleus]. (reversible) (No2), encoded by PTGES2.
- 3.7037e-06 prot_O14684 [extracellular] + pmet_HMR_2584_REV [nucleus] => PGH3 [nucleus]. (reversible) (No3), encoded by PTGES.
- 5.44662e-07 prot_Q99714 [extracellular] + pmet_HMR_3454_REV [mitochondria] => 3(S)-hydroxy-(6Z,9Z,12Z)-octadecatrienoyl-CoA [mitochondria] + NAD+ [mitochondria]. (reversible) (No1), encoded by HSD17B10.
- 2.38368e-06 prot_P40939 [extracellular] + pmet_HMR_3454_REV [mitochondria] => 3(S)-hydroxy-(6Z,9Z,12Z)-octadecatrienoyl-CoA [mitochondria] + NAD+ [mitochondria]. (reversible) (No2), encoded by HADHA.
- 5.44662e-07 prot_Q16836 [extracellular] + pmet_HMR_3454_REV [mitochondria] => 3(S)-hydroxy-(6Z,9Z,12Z)-octadecatrienoyl-CoA [mitochondria] + NAD+ [mitochondria]. (reversible) (No3), encoded by HADH.
- 2.38368e-06 prot_P40939 [extracellular] + pmet_HMR_3455_REV [mitochondria] => (4Z,7Z,10Z)-hexadecatrienoyl-CoA [mitochondria] + acetyl-CoA [mitochondria]. (reversible) (No1), encoded by HADHA.
- 1.87688e-05 prot_P55084 [extracellular] + pmet_HMR_3455_REV [mitochondria] => (4Z,7Z,10Z)-hexadecatrienoyl-CoA [mitochondria] + acetyl-CoA [mitochondria]. (reversible) (No2), encoded by HADHB.
- 1.87688e-05 prot_P42765 [extracellular] + pmet_HMR_3455_REV [mitochondria] => (4Z,7Z,10Z)-hexadecatrienoyl-CoA [mitochondria] + acetyl-CoA [mitochondria]. (reversible) (No3), encoded by ACAA2.
- 6.40937e-05 prot_Q16698 [extracellular] + pmet_HMR_3457_REV [mitochondria] => (2E,4Z,7Z,10Z)-hexadecatetraenoyl-CoA [mitochondria] + H+ [mitochondria] + NADPH [mitochondria]. (reversible) (No1), encoded by DECR1.
- 6.40937e-05 prot_Q9NUI1 [extracellular] + pmet_HMR_3457_REV [mitochondria] => (2E,4Z,7Z,10Z)-hexadecatetraenoyl-CoA [mitochondria] + H+ [mitochondria] + NADPH [mitochondria]. (reversible) (No2), encoded by DECR2.
- 5.44662e-07 prot_Q08426 [extracellular] + pmet_HMR_3468_REV [peroxisome] => 3(S)-hydroxy-(6Z,9Z,12Z)-octadecatrienoyl-CoA [peroxisome] + NAD+ [peroxisome]. (reversible) (No1), encoded by EHHADH.
- 1.41723e-06 prot_P51659 [extracellular] + pmet_HMR_3468_REV [peroxisome] => 3(S)-hydroxy-(6Z,9Z,12Z)-octadecatrienoyl-CoA [peroxisome] + NAD+ [peroxisome]. (reversible) (No2), encoded by HSD17B4.
- 1.87688e-05 prot_P09110 [extracellular] + pmet_HMR_3469_REV [peroxisome] => (4Z,7Z,10Z)-hexadecatrienoyl-CoA [peroxisome] + acetyl-CoA [peroxisome]. (reversible) (No1), encoded by ACAA1.
- 1.87688e-05 prot_Q9ULV0 [extracellular] + pmet_HMR_3469_REV [peroxisome] => (4Z,7Z,10Z)-hexadecatrienoyl-CoA [peroxisome] + acetyl-CoA [peroxisome]. (reversible) (No2), encoded by MYO5B.
- 6.40937e-05 prot_Q16698 [extracellular] + pmet_HMR_3471_REV [peroxisome] => (2E,4Z,7Z,10Z)-hexadecatetraenoyl-CoA [peroxisome] + H+ [peroxisome] + NADPH [peroxisome]. (reversible) (No1), encoded by DECR1.
- 6.40937e-05 prot_Q9NUI1 [extracellular] + pmet_HMR_3471_REV [peroxisome] => (2E,4Z,7Z,10Z)-hexadecatetraenoyl-CoA [peroxisome] + H+ [peroxisome] + NADPH [peroxisome]. (reversible) (No2), encoded by DECR2.
- 1.55183e-06 prot_Q9BTZ2 [extracellular] + pmet_HMR_0973_REV [cytosol] => 5(S)-HETE [cytosol] + NADP+ [cytosol]. (reversible) (No1), encoded by DHRS4.
- 1.55183e-06 prot_P16152 [extracellular] + pmet_HMR_0973_REV [cytosol] => 5(S)-HETE [cytosol] + NADP+ [cytosol]. (reversible) (No2), encoded by CBR1.
- 1.55183e-06 prot_O75828 [extracellular] + pmet_HMR_0973_REV [cytosol] => 5(S)-HETE [cytosol] + NADP+ [cytosol]. (reversible) (No3), encoded by CBR3.
- 1.55183e-06 prot_Q9BTZ2 [extracellular] + pmet_HMR_0980_REV [cytosol] => 5,12-DiHETE [cytosol] + NADP+ [cytosol]. (reversible) (No1), encoded by DHRS4.
- 1.55183e-06 prot_P16152 [extracellular] + pmet_HMR_0980_REV [cytosol] => 5,12-DiHETE [cytosol] + NADP+ [cytosol]. (reversible) (No2), encoded by CBR1.
- 1.55183e-06 prot_O75828 [extracellular] + pmet_HMR_0980_REV [cytosol] => 5,12-DiHETE [cytosol] + NADP+ [cytosol]. (reversible) (No3), encoded by CBR3.
- 2.26943e-06 prot_P10635 [extracellular] + pmet_HMR_0991_REV [cytosol] => 15(S)-HPETE [cytosol]. (reversible) (No1), encoded by CYP2D6.
- 2.26943e-06 prot_P20815 [extracellular] + pmet_HMR_0991_REV [cytosol] => 15(S)-HPETE [cytosol]. (reversible) (No2), encoded by CYP3A5.
- 2.26943e-06 prot_P33260 [extracellular] + pmet_HMR_0991_REV [cytosol] => 15(S)-HPETE [cytosol]. (reversible) (No3), encoded by CYP2C18.
- 6.56685e-06 prot_P05181 [extracellular] + pmet_HMR_0991_REV [cytosol] => 15(S)-HPETE [cytosol]. (reversible) (No4), encoded by CYP2E1.
- 2.26943e-06 prot_P51589 [extracellular] + pmet_HMR_0991_REV [cytosol] => 15(S)-HPETE [cytosol]. (reversible) (No5), encoded by CYP2J2.
- 5.31632e-06 prot_P11511 [extracellular] + pmet_HMR_0991_REV [cytosol] => 15(S)-HPETE [cytosol]. (reversible) (No6), encoded by CYP19A1.
- 2.26943e-06 prot_Q16678 [extracellular] + pmet_HMR_0991_REV [cytosol] => 15(S)-HPETE [cytosol]. (reversible) (No7), encoded by CYP1B1.
- 6.56685e-06 prot_P11712 [extracellular] + pmet_HMR_0991_REV [cytosol] => 15(S)-HPETE [cytosol]. (reversible) (No8), encoded by CYP2C9.
- 2.26943e-06 prot_P10632 [extracellular] + pmet_HMR_0991_REV [cytosol] => 15(S)-HPETE [cytosol]. (reversible) (No9), encoded by CYP2C8.
- 2.26943e-06 prot_P04798 [extracellular] + pmet_HMR_0991_REV [cytosol] => 15(S)-HPETE [cytosol]. (reversible) (No10), encoded by CYP1A1.
- 2.26943e-06 prot_P05177 [extracellular] + pmet_HMR_0991_REV [cytosol] => 15(S)-HPETE [cytosol]. (reversible) (No11), encoded by CYP1A2.
- 2.26943e-06 prot_P13584 [extracellular] + pmet_HMR_0991_REV [cytosol] => 15(S)-HPETE [cytosol]. (reversible) (No12), encoded by CYP4B1.
- 2.26943e-06 prot_Q7Z449 [extracellular] + pmet_HMR_0991_REV [cytosol] => 15(S)-HPETE [cytosol]. (reversible) (No13), encoded by CYP2U1.
- 6.56685e-06 prot_P08684 [extracellular] + pmet_HMR_0991_REV [cytosol] => 15(S)-HPETE [cytosol]. (reversible) (No14), encoded by CYP3A4.
- 2.26943e-06 prot_P24462 [extracellular] + pmet_HMR_0991_REV [cytosol] => 15(S)-HPETE [cytosol]. (reversible) (No15), encoded by CYP3A7.
- 2.26943e-06 prot_Q96SQ9 [extracellular] + pmet_HMR_0991_REV [cytosol] => 15(S)-HPETE [cytosol]. (reversible) (No16), encoded by CYP2S1.
- 6.56685e-06 prot_Q9HBI6 [extracellular] + pmet_HMR_0991_REV [cytosol] => 15(S)-HPETE [cytosol]. (reversible) (No17), encoded by CYP4F11.
- 2.26943e-06 prot_Q86W10 [extracellular] + pmet_HMR_0991_REV [cytosol] => 15(S)-HPETE [cytosol]. (reversible) (No18), encoded by CYP4Z1.
- 2.26943e-06 prot_Q9HCS2 [extracellular] + pmet_HMR_0991_REV [cytosol] => 15(S)-HPETE [cytosol]. (reversible) (No19), encoded by CYP4F12.
- 2.26943e-06 prot_Q8N118 [extracellular] + pmet_HMR_0991_REV [cytosol] => 15(S)-HPETE [cytosol]. (reversible) (No20), encoded by CYP4X1.
- 2.26943e-06 prot_P98187 [extracellular] + pmet_HMR_0991_REV [cytosol] => 15(S)-HPETE [cytosol]. (reversible) (No21), encoded by CYP4F8.
- 6.56685e-06 prot_P20813 [extracellular] + pmet_HMR_0991_REV [cytosol] => 15(S)-HPETE [cytosol]. (reversible) (No22), encoded by CYP2B6.
- 2.26943e-06 prot_P24903 [extracellular] + pmet_HMR_0991_REV [cytosol] => 15(S)-HPETE [cytosol]. (reversible) (No23), encoded by CYP2F1.
- 2.26943e-06 prot_Q16696 [extracellular] + pmet_HMR_0991_REV [cytosol] => 15(S)-HPETE [cytosol]. (reversible) (No24), encoded by CYP2A13.
- 2.26943e-06 prot_P20853 [extracellular] + pmet_HMR_0991_REV [cytosol] => 15(S)-HPETE [cytosol]. (reversible) (No25), encoded by CYP2A7.
- 6.56685e-06 prot_P11509 [extracellular] + pmet_HMR_0991_REV [cytosol] => 15(S)-HPETE [cytosol]. (reversible) (No26), encoded by CYP2A6.
- 2.26943e-06 prot_P10635 [extracellular] + pmet_HMR_0992_REV [cytosol] => 11,12,15-THETA [cytosol]. (reversible) (No1), encoded by CYP2D6.
- 2.26943e-06 prot_P20815 [extracellular] + pmet_HMR_0992_REV [cytosol] => 11,12,15-THETA [cytosol]. (reversible) (No2), encoded by CYP3A5.
- 2.26943e-06 prot_P33260 [extracellular] + pmet_HMR_0992_REV [cytosol] => 11,12,15-THETA [cytosol]. (reversible) (No3), encoded by CYP2C18.
- 6.56685e-06 prot_P05181 [extracellular] + pmet_HMR_0992_REV [cytosol] => 11,12,15-THETA [cytosol]. (reversible) (No4), encoded by CYP2E1.
- 2.26943e-06 prot_P51589 [extracellular] + pmet_HMR_0992_REV [cytosol] => 11,12,15-THETA [cytosol]. (reversible) (No5), encoded by CYP2J2.
- 5.31632e-06 prot_P11511 [extracellular] + pmet_HMR_0992_REV [cytosol] => 11,12,15-THETA [cytosol]. (reversible) (No6), encoded by CYP19A1.
- 2.26943e-06 prot_Q16678 [extracellular] + pmet_HMR_0992_REV [cytosol] => 11,12,15-THETA [cytosol]. (reversible) (No7), encoded by CYP1B1.
- 6.56685e-06 prot_P11712 [extracellular] + pmet_HMR_0992_REV [cytosol] => 11,12,15-THETA [cytosol]. (reversible) (No8), encoded by CYP2C9.
- 2.26943e-06 prot_P10632 [extracellular] + pmet_HMR_0992_REV [cytosol] => 11,12,15-THETA [cytosol]. (reversible) (No9), encoded by CYP2C8.
- 2.26943e-06 prot_P04798 [extracellular] + pmet_HMR_0992_REV [cytosol] => 11,12,15-THETA [cytosol]. (reversible) (No10), encoded by CYP1A1.
- 2.26943e-06 prot_P05177 [extracellular] + pmet_HMR_0992_REV [cytosol] => 11,12,15-THETA [cytosol]. (reversible) (No11), encoded by CYP1A2.
- 2.26943e-06 prot_P13584 [extracellular] + pmet_HMR_0992_REV [cytosol] => 11,12,15-THETA [cytosol]. (reversible) (No12), encoded by CYP4B1.
- 2.26943e-06 prot_Q7Z449 [extracellular] + pmet_HMR_0992_REV [cytosol] => 11,12,15-THETA [cytosol]. (reversible) (No13), encoded by CYP2U1.
- 6.56685e-06 prot_P08684 [extracellular] + pmet_HMR_0992_REV [cytosol] => 11,12,15-THETA [cytosol]. (reversible) (No14), encoded by CYP3A4.
- 2.26943e-06 prot_P24462 [extracellular] + pmet_HMR_0992_REV [cytosol] => 11,12,15-THETA [cytosol]. (reversible) (No15), encoded by CYP3A7.
- 2.26943e-06 prot_Q96SQ9 [extracellular] + pmet_HMR_0992_REV [cytosol] => 11,12,15-THETA [cytosol]. (reversible) (No16), encoded by CYP2S1.
- 6.56685e-06 prot_Q9HBI6 [extracellular] + pmet_HMR_0992_REV [cytosol] => 11,12,15-THETA [cytosol]. (reversible) (No17), encoded by CYP4F11.
- 2.26943e-06 prot_Q86W10 [extracellular] + pmet_HMR_0992_REV [cytosol] => 11,12,15-THETA [cytosol]. (reversible) (No18), encoded by CYP4Z1.
- 2.26943e-06 prot_Q9HCS2 [extracellular] + pmet_HMR_0992_REV [cytosol] => 11,12,15-THETA [cytosol]. (reversible) (No19), encoded by CYP4F12.
- 2.26943e-06 prot_Q8N118 [extracellular] + pmet_HMR_0992_REV [cytosol] => 11,12,15-THETA [cytosol]. (reversible) (No20), encoded by CYP4X1.
- 2.26943e-06 prot_P98187 [extracellular] + pmet_HMR_0992_REV [cytosol] => 11,12,15-THETA [cytosol]. (reversible) (No21), encoded by CYP4F8.
- 6.56685e-06 prot_P20813 [extracellular] + pmet_HMR_0992_REV [cytosol] => 11,12,15-THETA [cytosol]. (reversible) (No22), encoded by CYP2B6.
- 2.26943e-06 prot_P24903 [extracellular] + pmet_HMR_0992_REV [cytosol] => 11,12,15-THETA [cytosol]. (reversible) (No23), encoded by CYP2F1.
- 2.26943e-06 prot_Q16696 [extracellular] + pmet_HMR_0992_REV [cytosol] => 11,12,15-THETA [cytosol]. (reversible) (No24), encoded by CYP2A13.
- 2.26943e-06 prot_P20853 [extracellular] + pmet_HMR_0992_REV [cytosol] => 11,12,15-THETA [cytosol]. (reversible) (No25), encoded by CYP2A7.
- 6.56685e-06 prot_P11509 [extracellular] + pmet_HMR_0992_REV [cytosol] => 11,12,15-THETA [cytosol]. (reversible) (No26), encoded by CYP2A6.
- 2.26943e-06 prot_P10635 [extracellular] + pmet_HMR_0993_REV [cytosol] => 11h-14,15-EETA [cytosol]. (reversible) (No1), encoded by CYP2D6.
- 2.26943e-06 prot_P20815 [extracellular] + pmet_HMR_0993_REV [cytosol] => 11h-14,15-EETA [cytosol]. (reversible) (No2), encoded by CYP3A5.
- 2.26943e-06 prot_P33260 [extracellular] + pmet_HMR_0993_REV [cytosol] => 11h-14,15-EETA [cytosol]. (reversible) (No3), encoded by CYP2C18.
- 6.56685e-06 prot_P05181 [extracellular] + pmet_HMR_0993_REV [cytosol] => 11h-14,15-EETA [cytosol]. (reversible) (No4), encoded by CYP2E1.
- 2.26943e-06 prot_P51589 [extracellular] + pmet_HMR_0993_REV [cytosol] => 11h-14,15-EETA [cytosol]. (reversible) (No5), encoded by CYP2J2.
- 5.31632e-06 prot_P11511 [extracellular] + pmet_HMR_0993_REV [cytosol] => 11h-14,15-EETA [cytosol]. (reversible) (No6), encoded by CYP19A1.
- 2.26943e-06 prot_Q16678 [extracellular] + pmet_HMR_0993_REV [cytosol] => 11h-14,15-EETA [cytosol]. (reversible) (No7), encoded by CYP1B1.
- 6.56685e-06 prot_P11712 [extracellular] + pmet_HMR_0993_REV [cytosol] => 11h-14,15-EETA [cytosol]. (reversible) (No8), encoded by CYP2C9.
- 2.26943e-06 prot_P10632 [extracellular] + pmet_HMR_0993_REV [cytosol] => 11h-14,15-EETA [cytosol]. (reversible) (No9), encoded by CYP2C8.
- 2.26943e-06 prot_P04798 [extracellular] + pmet_HMR_0993_REV [cytosol] => 11h-14,15-EETA [cytosol]. (reversible) (No10), encoded by CYP1A1.
- 2.26943e-06 prot_P05177 [extracellular] + pmet_HMR_0993_REV [cytosol] => 11h-14,15-EETA [cytosol]. (reversible) (No11), encoded by CYP1A2.
- 2.26943e-06 prot_P13584 [extracellular] + pmet_HMR_0993_REV [cytosol] => 11h-14,15-EETA [cytosol]. (reversible) (No12), encoded by CYP4B1.
- 2.26943e-06 prot_Q7Z449 [extracellular] + pmet_HMR_0993_REV [cytosol] => 11h-14,15-EETA [cytosol]. (reversible) (No13), encoded by CYP2U1.
- 6.56685e-06 prot_P08684 [extracellular] + pmet_HMR_0993_REV [cytosol] => 11h-14,15-EETA [cytosol]. (reversible) (No14), encoded by CYP3A4.
- 2.26943e-06 prot_P24462 [extracellular] + pmet_HMR_0993_REV [cytosol] => 11h-14,15-EETA [cytosol]. (reversible) (No15), encoded by CYP3A7.
- 2.26943e-06 prot_Q96SQ9 [extracellular] + pmet_HMR_0993_REV [cytosol] => 11h-14,15-EETA [cytosol]. (reversible) (No16), encoded by CYP2S1.
- 6.56685e-06 prot_Q9HBI6 [extracellular] + pmet_HMR_0993_REV [cytosol] => 11h-14,15-EETA [cytosol]. (reversible) (No17), encoded by CYP4F11.
- 2.26943e-06 prot_Q86W10 [extracellular] + pmet_HMR_0993_REV [cytosol] => 11h-14,15-EETA [cytosol]. (reversible) (No18), encoded by CYP4Z1.
- 2.26943e-06 prot_Q9HCS2 [extracellular] + pmet_HMR_0993_REV [cytosol] => 11h-14,15-EETA [cytosol]. (reversible) (No19), encoded by CYP4F12.
- 2.26943e-06 prot_Q8N118 [extracellular] + pmet_HMR_0993_REV [cytosol] => 11h-14,15-EETA [cytosol]. (reversible) (No20), encoded by CYP4X1.
- 2.26943e-06 prot_P98187 [extracellular] + pmet_HMR_0993_REV [cytosol] => 11h-14,15-EETA [cytosol]. (reversible) (No21), encoded by CYP4F8.
- 6.56685e-06 prot_P20813 [extracellular] + pmet_HMR_0993_REV [cytosol] => 11h-14,15-EETA [cytosol]. (reversible) (No22), encoded by CYP2B6.
- 2.26943e-06 prot_P24903 [extracellular] + pmet_HMR_0993_REV [cytosol] => 11h-14,15-EETA [cytosol]. (reversible) (No23), encoded by CYP2F1.
- 2.26943e-06 prot_Q16696 [extracellular] + pmet_HMR_0993_REV [cytosol] => 11h-14,15-EETA [cytosol]. (reversible) (No24), encoded by CYP2A13.
- 2.26943e-06 prot_P20853 [extracellular] + pmet_HMR_0993_REV [cytosol] => 11h-14,15-EETA [cytosol]. (reversible) (No25), encoded by CYP2A7.
- 6.56685e-06 prot_P11509 [extracellular] + pmet_HMR_0993_REV [cytosol] => 11h-14,15-EETA [cytosol]. (reversible) (No26), encoded by CYP2A6.
- 2.26943e-06 prot_P10635 [extracellular] + pmet_HMR_0994_REV [cytosol] => 11,14,15-THETA [cytosol]. (reversible) (No1), encoded by CYP2D6.
- 2.26943e-06 prot_P20815 [extracellular] + pmet_HMR_0994_REV [cytosol] => 11,14,15-THETA [cytosol]. (reversible) (No2), encoded by CYP3A5.
- 2.26943e-06 prot_P33260 [extracellular] + pmet_HMR_0994_REV [cytosol] => 11,14,15-THETA [cytosol]. (reversible) (No3), encoded by CYP2C18.
- 6.56685e-06 prot_P05181 [extracellular] + pmet_HMR_0994_REV [cytosol] => 11,14,15-THETA [cytosol]. (reversible) (No4), encoded by CYP2E1.
- 2.26943e-06 prot_P51589 [extracellular] + pmet_HMR_0994_REV [cytosol] => 11,14,15-THETA [cytosol]. (reversible) (No5), encoded by CYP2J2.
- 5.31632e-06 prot_P11511 [extracellular] + pmet_HMR_0994_REV [cytosol] => 11,14,15-THETA [cytosol]. (reversible) (No6), encoded by CYP19A1.
- 2.26943e-06 prot_Q16678 [extracellular] + pmet_HMR_0994_REV [cytosol] => 11,14,15-THETA [cytosol]. (reversible) (No7), encoded by CYP1B1.
- 6.56685e-06 prot_P11712 [extracellular] + pmet_HMR_0994_REV [cytosol] => 11,14,15-THETA [cytosol]. (reversible) (No8), encoded by CYP2C9.
- 2.26943e-06 prot_P10632 [extracellular] + pmet_HMR_0994_REV [cytosol] => 11,14,15-THETA [cytosol]. (reversible) (No9), encoded by CYP2C8.
- 2.26943e-06 prot_P04798 [extracellular] + pmet_HMR_0994_REV [cytosol] => 11,14,15-THETA [cytosol]. (reversible) (No10), encoded by CYP1A1.
- 2.26943e-06 prot_P05177 [extracellular] + pmet_HMR_0994_REV [cytosol] => 11,14,15-THETA [cytosol]. (reversible) (No11), encoded by CYP1A2.
- 2.26943e-06 prot_P13584 [extracellular] + pmet_HMR_0994_REV [cytosol] => 11,14,15-THETA [cytosol]. (reversible) (No12), encoded by CYP4B1.
- 2.26943e-06 prot_Q7Z449 [extracellular] + pmet_HMR_0994_REV [cytosol] => 11,14,15-THETA [cytosol]. (reversible) (No13), encoded by CYP2U1.
- 6.56685e-06 prot_P08684 [extracellular] + pmet_HMR_0994_REV [cytosol] => 11,14,15-THETA [cytosol]. (reversible) (No14), encoded by CYP3A4.
- 2.26943e-06 prot_P24462 [extracellular] + pmet_HMR_0994_REV [cytosol] => 11,14,15-THETA [cytosol]. (reversible) (No15), encoded by CYP3A7.
- 2.26943e-06 prot_Q96SQ9 [extracellular] + pmet_HMR_0994_REV [cytosol] => 11,14,15-THETA [cytosol]. (reversible) (No16), encoded by CYP2S1.
- 6.56685e-06 prot_Q9HBI6 [extracellular] + pmet_HMR_0994_REV [cytosol] => 11,14,15-THETA [cytosol]. (reversible) (No17), encoded by CYP4F11.
- 2.26943e-06 prot_Q86W10 [extracellular] + pmet_HMR_0994_REV [cytosol] => 11,14,15-THETA [cytosol]. (reversible) (No18), encoded by CYP4Z1.
- 2.26943e-06 prot_Q9HCS2 [extracellular] + pmet_HMR_0994_REV [cytosol] => 11,14,15-THETA [cytosol]. (reversible) (No19), encoded by CYP4F12.
- 2.26943e-06 prot_Q8N118 [extracellular] + pmet_HMR_0994_REV [cytosol] => 11,14,15-THETA [cytosol]. (reversible) (No20), encoded by CYP4X1.
- 2.26943e-06 prot_P98187 [extracellular] + pmet_HMR_0994_REV [cytosol] => 11,14,15-THETA [cytosol]. (reversible) (No21), encoded by CYP4F8.
- 6.56685e-06 prot_P20813 [extracellular] + pmet_HMR_0994_REV [cytosol] => 11,14,15-THETA [cytosol]. (reversible) (No22), encoded by CYP2B6.
- 2.26943e-06 prot_P24903 [extracellular] + pmet_HMR_0994_REV [cytosol] => 11,14,15-THETA [cytosol]. (reversible) (No23), encoded by CYP2F1.
- 2.26943e-06 prot_Q16696 [extracellular] + pmet_HMR_0994_REV [cytosol] => 11,14,15-THETA [cytosol]. (reversible) (No24), encoded by CYP2A13.
- 2.26943e-06 prot_P20853 [extracellular] + pmet_HMR_0994_REV [cytosol] => 11,14,15-THETA [cytosol]. (reversible) (No25), encoded by CYP2A7.
- 6.56685e-06 prot_P11509 [extracellular] + pmet_HMR_0994_REV [cytosol] => 11,14,15-THETA [cytosol]. (reversible) (No26), encoded by CYP2A6.
- 5.55556e-05 prot_P34913 [extracellular] + pmet_HMR_1002_REV [cytosol] => (5S,6S)-epoxy-(15R)-hydroxy-ETE [cytosol] + H2O [cytosol]. (reversible) (No1), encoded by EPHX2.
- 0.000207452 prot_P07099 [extracellular] + pmet_HMR_1002_REV [cytosol] => (5S,6S)-epoxy-(15R)-hydroxy-ETE [cytosol] + H2O [cytosol]. (reversible) (No2), encoded by EPHX1.
- 5.55556e-05 prot_P34913 [extracellular] + pmet_HMR_1003_REV [peroxisome] => (5S,6S)-epoxy-(15R)-hydroxy-ETE [peroxisome] + H2O [peroxisome]. (reversible) (No1), encoded by EPHX2.
- 0.000207452 prot_P07099 [extracellular] + pmet_HMR_1003_REV [peroxisome] => (5S,6S)-epoxy-(15R)-hydroxy-ETE [peroxisome] + H2O [peroxisome]. (reversible) (No2), encoded by EPHX1.
- 5.55556e-05 prot_P34913 [extracellular] + pmet_HMR_1004_REV [endoplasmic reticulum] => (5S,6S)-epoxy-(15R)-hydroxy-ETE [endoplasmic reticulum] + H2O [endoplasmic reticulum]. (reversible) (No1), encoded by EPHX2.
- 0.000207452 prot_P07099 [extracellular] + pmet_HMR_1004_REV [endoplasmic reticulum] => (5S,6S)-epoxy-(15R)-hydroxy-ETE [endoplasmic reticulum] + H2O [endoplasmic reticulum]. (reversible) (No2), encoded by EPHX1.
- 5.55556e-05 prot_P34913 [extracellular] + pmet_HMR_1006_REV [cytosol] => (5S,6S)-epoxy-(15R)-hydroxy-ETE [cytosol] + H2O [cytosol]. (reversible) (No1), encoded by EPHX2.
- 0.000207452 prot_P07099 [extracellular] + pmet_HMR_1006_REV [cytosol] => (5S,6S)-epoxy-(15R)-hydroxy-ETE [cytosol] + H2O [cytosol]. (reversible) (No2), encoded by EPHX1.
- 5.55556e-05 prot_P34913 [extracellular] + pmet_HMR_1007_REV [peroxisome] => (5S,6S)-epoxy-(15R)-hydroxy-ETE [peroxisome] + H2O [peroxisome]. (reversible) (No1), encoded by EPHX2.
- 0.000207452 prot_P07099 [extracellular] + pmet_HMR_1007_REV [peroxisome] => (5S,6S)-epoxy-(15R)-hydroxy-ETE [peroxisome] + H2O [peroxisome]. (reversible) (No2), encoded by EPHX1.
- 5.55556e-05 prot_P34913 [extracellular] + pmet_HMR_1008_REV [endoplasmic reticulum] => (5S,6S)-epoxy-(15R)-hydroxy-ETE [endoplasmic reticulum] + H2O [endoplasmic reticulum]. (reversible) (No1), encoded by EPHX2.
- 0.000207452 prot_P07099 [extracellular] + pmet_HMR_1008_REV [endoplasmic reticulum] => (5S,6S)-epoxy-(15R)-hydroxy-ETE [endoplasmic reticulum] + H2O [endoplasmic reticulum]. (reversible) (No2), encoded by EPHX1.
- 5.55556e-05 prot_P34913 [extracellular] + pmet_HMR_1020_REV [cytosol] => 5,6-epoxytetraene [cytosol] + H2O [cytosol]. (reversible) (No1), encoded by EPHX2.
- 0.000207452 prot_P07099 [extracellular] + pmet_HMR_1020_REV [cytosol] => 5,6-epoxytetraene [cytosol] + H2O [cytosol]. (reversible) (No2), encoded by EPHX1.
- 5.55556e-05 prot_P34913 [extracellular] + pmet_HMR_1021_REV [nucleus] => 5,6-epoxytetraene [nucleus] + H2O [nucleus]. (reversible) (No1), encoded by EPHX2.
- 0.000207452 prot_P07099 [extracellular] + pmet_HMR_1021_REV [nucleus] => 5,6-epoxytetraene [nucleus] + H2O [nucleus]. (reversible) (No2), encoded by EPHX1.
- 5.55556e-05 prot_P34913 [extracellular] + pmet_HMR_1022_REV [endoplasmic reticulum] => 5,6-epoxytetraene [endoplasmic reticulum] + H2O [endoplasmic reticulum]. (reversible) (No1), encoded by EPHX2.
- 0.000207452 prot_P07099 [extracellular] + pmet_HMR_1022_REV [endoplasmic reticulum] => 5,6-epoxytetraene [endoplasmic reticulum] + H2O [endoplasmic reticulum]. (reversible) (No2), encoded by EPHX1.
- 5.55556e-05 prot_P34913 [extracellular] + pmet_HMR_1023_REV [peroxisome] => 5,6-epoxytetraene [peroxisome] + H2O [peroxisome]. (reversible) (No1), encoded by EPHX2.
- 0.000207452 prot_P07099 [extracellular] + pmet_HMR_1023_REV [peroxisome] => 5,6-epoxytetraene [peroxisome] + H2O [peroxisome]. (reversible) (No2), encoded by EPHX1.
- 5.55556e-05 prot_P34913 [extracellular] + pmet_HMR_1025_REV [cytosol] => 5,6-epoxytetraene [cytosol] + H2O [cytosol]. (reversible) (No1), encoded by EPHX2.
- 0.000207452 prot_P07099 [extracellular] + pmet_HMR_1025_REV [cytosol] => 5,6-epoxytetraene [cytosol] + H2O [cytosol]. (reversible) (No2), encoded by EPHX1.
- 5.55556e-05 prot_P34913 [extracellular] + pmet_HMR_1026_REV [nucleus] => 5,6-epoxytetraene [nucleus] + H2O [nucleus]. (reversible) (No1), encoded by EPHX2.
- 0.000207452 prot_P07099 [extracellular] + pmet_HMR_1026_REV [nucleus] => 5,6-epoxytetraene [nucleus] + H2O [nucleus]. (reversible) (No2), encoded by EPHX1.
- 5.55556e-05 prot_P34913 [extracellular] + pmet_HMR_1027_REV [endoplasmic reticulum] => 5,6-epoxytetraene [endoplasmic reticulum] + H2O [endoplasmic reticulum]. (reversible) (No1), encoded by EPHX2.
- 0.000207452 prot_P07099 [extracellular] + pmet_HMR_1027_REV [endoplasmic reticulum] => 5,6-epoxytetraene [endoplasmic reticulum] + H2O [endoplasmic reticulum]. (reversible) (No2), encoded by EPHX1.
- 5.55556e-05 prot_P34913 [extracellular] + pmet_HMR_1028_REV [peroxisome] => 5,6-epoxytetraene [peroxisome] + H2O [peroxisome]. (reversible) (No1), encoded by EPHX2.
- 0.000207452 prot_P07099 [extracellular] + pmet_HMR_1028_REV [peroxisome] => 5,6-epoxytetraene [peroxisome] + H2O [peroxisome]. (reversible) (No2), encoded by EPHX1.
- 4.14594e-07 prot_Q96SL4 [extracellular] + pmet_HMR_1043_REV [cytosol] => 12(S)-HPETE [cytosol]. (reversible) (No1), encoded by GPX7.
- 1.32749e-08 prot_P30041 [extracellular] + pmet_HMR_1043_REV [cytosol] => 12(S)-HPETE [cytosol]. (reversible) (No2), encoded by PRDX6.
- 4.14594e-07 prot_Q8TED1 [extracellular] + pmet_HMR_1043_REV [cytosol] => 12(S)-HPETE [cytosol]. (reversible) (No3), encoded by GPX8.
- 3.0525e-06 prot_P36969 [extracellular] + pmet_HMR_1043_REV [cytosol] => 12(S)-HPETE [cytosol]. (reversible) (No4), encoded by GPX4.
- 4.14594e-07 prot_P18283 [extracellular] + pmet_HMR_1043_REV [cytosol] => 12(S)-HPETE [cytosol]. (reversible) (No5), encoded by GPX2.
- 4.14594e-07 prot_P59796 [extracellular] + pmet_HMR_1043_REV [cytosol] => 12(S)-HPETE [cytosol]. (reversible) (No6), encoded by GPX6.
- 4.14594e-07 prot_P22352 [extracellular] + pmet_HMR_1043_REV [cytosol] => 12(S)-HPETE [cytosol]. (reversible) (No7), encoded by GPX3.
- 4.14594e-07 prot_O75715 [extracellular] + pmet_HMR_1043_REV [cytosol] => 12(S)-HPETE [cytosol]. (reversible) (No8), encoded by GPX5.
- 4.14594e-07 prot_P07203 [extracellular] + pmet_HMR_1043_REV [cytosol] => 12(S)-HPETE [cytosol]. (reversible) (No9), encoded by GPX1.
- 4.14594e-07 prot_Q96SL4 [extracellular] + pmet_HMR_1048_REV [peroxisome] => 12(S)-HPETE [peroxisome]. (reversible) (No1), encoded by GPX7.
- 1.32749e-08 prot_P30041 [extracellular] + pmet_HMR_1048_REV [peroxisome] => 12(S)-HPETE [peroxisome]. (reversible) (No2), encoded by PRDX6.
- 4.14594e-07 prot_Q8TED1 [extracellular] + pmet_HMR_1048_REV [peroxisome] => 12(S)-HPETE [peroxisome]. (reversible) (No3), encoded by GPX8.
- 3.0525e-06 prot_P36969 [extracellular] + pmet_HMR_1048_REV [peroxisome] => 12(S)-HPETE [peroxisome]. (reversible) (No4), encoded by GPX4.
- 4.14594e-07 prot_P18283 [extracellular] + pmet_HMR_1048_REV [peroxisome] => 12(S)-HPETE [peroxisome]. (reversible) (No5), encoded by GPX2.
- 4.14594e-07 prot_P59796 [extracellular] + pmet_HMR_1048_REV [peroxisome] => 12(S)-HPETE [peroxisome]. (reversible) (No6), encoded by GPX6.
- 4.14594e-07 prot_P22352 [extracellular] + pmet_HMR_1048_REV [peroxisome] => 12(S)-HPETE [peroxisome]. (reversible) (No7), encoded by GPX3.
- 4.14594e-07 prot_O75715 [extracellular] + pmet_HMR_1048_REV [peroxisome] => 12(S)-HPETE [peroxisome]. (reversible) (No8), encoded by GPX5.
- 4.14594e-07 prot_P07203 [extracellular] + pmet_HMR_1048_REV [peroxisome] => 12(S)-HPETE [peroxisome]. (reversible) (No9), encoded by GPX1.
- 4.14594e-07 prot_Q96SL4 [extracellular] + pmet_HMR_1049_REV [endoplasmic reticulum] => 12(S)-HPETE [endoplasmic reticulum]. (reversible) (No1), encoded by GPX7.
- 1.32749e-08 prot_P30041 [extracellular] + pmet_HMR_1049_REV [endoplasmic reticulum] => 12(S)-HPETE [endoplasmic reticulum]. (reversible) (No2), encoded by PRDX6.
- 4.14594e-07 prot_Q8TED1 [extracellular] + pmet_HMR_1049_REV [endoplasmic reticulum] => 12(S)-HPETE [endoplasmic reticulum]. (reversible) (No3), encoded by GPX8.
- 3.0525e-06 prot_P36969 [extracellular] + pmet_HMR_1049_REV [endoplasmic reticulum] => 12(S)-HPETE [endoplasmic reticulum]. (reversible) (No4), encoded by GPX4.
- 4.14594e-07 prot_P18283 [extracellular] + pmet_HMR_1049_REV [endoplasmic reticulum] => 12(S)-HPETE [endoplasmic reticulum]. (reversible) (No5), encoded by GPX2.